KBase model GCF_000157355.2: Ubiquinone and other terpenoid-quinone biosynthesis
Organism: Enterococcus casseliflavus EC20
16 reactions and 11 genes.
The model file names no subsystems; reactions are grouped by the subsystem or pathway that their identifiers have in BiGG, VMH, KEGG or MetaCyc, so a group may be only a fragment of its pathway.

reaction | equation | compartment | EC | gene rule | PMID
rxn03397_c0 | S-Adenosyl-L-methionine + 2-Octaprenyl-6-methoxy-1,4-benzoquinone → S-Adenosyl-homocysteine + H+ + 2-Octaprenyl-3-methyl-6-methoxy-1,4-benzoquinone | cytosol | 2.1.1.201 | ECBG_RS02730 | -
2-Octaprenyl-3-methyl-6-methoxy-1,4-benzoquinone ,NADPH2:oxygen oxidoreductase | NADPH + O2 + H+ + 2-Octaprenyl-3-methyl-6-methoxy-1,4-benzoquinone → H2O + NADP + 2-Octaprenyl-3-methyl-5-hydroxy-6-methoxy-1,4-benzoquinone | cytosol | 1.14.13.- | - | -
3-demethylubiquinone-9 3-o-methyltransferase | S-Adenosyl-L-methionine + 2-Octaprenyl-3-methyl-5-hydroxy-6-methoxy-1,4-benzoquinone → S-Adenosyl-homocysteine + H+ + Ubiquinone-8 | cytosol | 2.1.1.64 | - | -
L-Tyrosine:2-oxoglutarate aminotransferase | 2-Oxoglutarate + L-Tyrosine ⇌ L-Glutamate + p-hydroxyphenylpyruvate | cytosol | 2.6.1.1, 2.6.1.5, 2.6.1.57 | (ECBG_RS08935 and ECBG_RS10360 and ECBG_RS09300) or ECBG_RS03600 | -
rxn04674 | S-Adenosyl-L-methionine + Demethylphylloquinone → S-Adenosyl-homocysteine + H+ + Vitamin K1 | cytosol | 2.1.1.163 | ECBG_RS02730 | -
Chorismate hydroxymutase | Chorismate ⇌ Isochorismate | cytosol | 5.4.4.2, 5.4.99.6 | ECBG_RS12130 or ECBG_RS12130 | -
2-succinyl-5-enolpyruvyl-6-hydroxy-3-cyclohexene-1-carboxylate synthase | 2-Oxoglutarate + H+ + Isochorismate → CO2 + 2-Succinyl-5-enolpyruvyl-6-hydroxy-3-cyclohexene-1-carboxylate | cytosol | 2.2.1.9 | ECBG_RS12125 | -
2-succinyl-6-hydroxy-2,4-cyclohexadiene-1-carboxylate synthase | 2-Succinyl-5-enolpyruvyl-6-hydroxy-3-cyclohexene-1-carboxylate → Pyruvate + SHCHC | cytosol | 4.2.99.20 | ECBG_RS12120 | -
(1R,6R)-6-hydroxy-2-succinylcyclohexa-2,4-diene-1-carboxylate hydrolyase (2-succinylbenzoate-forming) | SHCHC → H2O + Succinylbenzoate | cytosol | 4.2.1.113 | ECBG_RS12115 | -
O-Succinylbenzoate:CoA ligase (AMP-forming) | ATP + CoA + Succinylbenzoate → PPi + AMP + H+ + Succinylbenzoyl-CoA | cytosol | 6.2.1.26 | ECBG_RS12135 | -
O-Succinylbenzoyl-CoA 1,4-dihydroxy-2-naphthoate-lyase | Succinylbenzoyl-CoA → CoA + 1-4-Dihydroxy-2-naphthoate | cytosol | 4.1.3.36 | ECBG_RS12140 | -
4-(2-carboxyphenyl)-4-oxobutanoyl-CoA dehydratase (cyclizing) | H+ + Succinylbenzoyl-CoA → H2O + 1,4-Dihydroxy-2-naphthoyl-CoA | cytosol | 4.1.3.36 | ECBG_RS12140 | -
chorismate pyruvate-lyase (4-hydroxybenzoate-forming) | Chorismate → Pyruvate + 4-Hydroxybenzoate | cytosol | 4.1.3.40 | - | -
all-trans-octaprenyl-diphosphate:4-hydroxybenzoate 3-octaprenyltransferase | 4-Hydroxybenzoate + Farnesylfarnesylgeraniol → PPi + H+ + 3-Octaprenyl-4-hydroxybenzoate | cytosol | 2.5.1.-, 2.5.1.39 | - | -
3-octaprenyl-4-hydroxybenzoate carboxy-lyase | H+ + 3-Octaprenyl-4-hydroxybenzoate → CO2 + 2-Octaprenylphenol | cytosol | 4.1.1.- | - | -
S-adenosyl-L-methionine:3-(all-trans-octaprenyl)benzene-1,2-diol 2-O-methyltransferase | S-Adenosyl-L-methionine + 2-Octaprenyl-6-hydroxyphenol → S-Adenosyl-homocysteine + H+ + 2-Octaprenyl-6-methoxyphenol | cytosol | 2.1.1.222 | - | -